626937.0 (lanl/friendlyNets): Galactose metabolism
Organism: Christensenella minuta
9 reactions and 9 genes.
The model file names no subsystems; reactions are grouped by the subsystem or pathway that their identifiers have in BiGG, VMH, KEGG or MetaCyc, so a group may be only a fragment of its pathway.

1. ATP:D-tagatose-6-phosphate 1-phosphotransferase (rxn02314_c0), EC 2.7.1.11, 2.7.1.144, 2.7.1.56
   D-Tagatose 6-phosphate + ATP -> D-Tagatose 1,6-biphosphate + ADP + H+  (cytosol)
   Genes: pfkA [WP_066521771.1] or B1H56_RS02550 [WP_066521486.1]

2. UDPglucose 4-epimerase (rxn00214_c0), EC 5.1.3.2
   UDP-glucose <-> UDP-galactose  (cytosol)
   Genes: B1H56_RS09885 [WP_066522620.1] or B1H56_RS09875 [WP_066522618.1] or galE [WP_066522053.1] or B1H56_RS01020 [WP_066739997.1]

3. UDPglucose:alpha-D-galactose-1-phosphate uridylyltransferase (rxn00701_c0), EC 2.7.7.12
   UDP-glucose + D-Galactose 1-phosphate <-> UDP-galactose + Glucose-1-phosphate  (cytosol)
   Genes: B1H56_RS10960 [WP_242862021.1]

4. a-galactosidase (stachyose) (rxn02596_c0), EC 3.2.1.22
   Stachyose + H2O -> Galactose + Melitose  (cytosol)
   Genes: B1H56_RS13185 [WP_066523618.1]

5. melibiose galactohydrolase (rxn00817_c0), EC 3.2.1.22
   Melibiose + H2O <-> D-Glucose + Galactose  (cytosol)
   Genes: B1H56_RS13185 [WP_066523618.1]

6. ATP:D-galactose 1-phosphotransferase (rxn00808_c0), EC 2.7.1.6
   ATP + Galactose -> ADP + H+ + D-Galactose 1-phosphate  (cytosol)
   Genes: B1H56_RS10965 [WP_066519677.1]

7. UTP:alpha-D-galactose-1-phosphate uridylyltransferase (rxn00355_c0), EC 2.7.7.10
   D-Galactose 1-phosphate + UTP -> PPi + UDP-galactose  (cytosol)
   Genes: B1H56_RS10960 [WP_242862021.1]

8. Raffinose galactohydrolase (rxn00818_c0), EC 3.2.1.22
   Melitose + H2O -> Sucrose + Galactose  (cytosol)
   Genes: B1H56_RS13185 [WP_066523618.1]

9. rxn03838 (rxn03838_c0), EC 3.2.1.22
   Manninotriose + H2O -> Galactose + Melibiose  (cytosol)
   Genes: B1H56_RS13185 [WP_066523618.1]

Genes: pfkA, B1H56_RS02550, B1H56_RS09885, B1H56_RS09875, galE, B1H56_RS01020, B1H56_RS13185, B1H56_RS10960, B1H56_RS10965